One subsystem of AGORA 1.03 Rothia dentocariosa ATCC 17931, a genome-scale metabolic model of Rothia dentocariosa ATCC 17931: 14 reactions and 13 genes.

1. beta-D-Glucose-6-phosphateNADP+ 1-oxoreductase, EC 1.1.1.363, 1.1.1.49
   beta-D-glucose 6-phosphate + NADP+ ⇌ 6-phospho-D-glucono-1,5-lactone + H+ + NADPH  (cytosol)
   Genes: 762948.3.peg.1495

2. Glucose 6-Phosphate Dehydrogenase, EC 1.1.1.363, 1.1.1.49
   D-Glucose 6-phosphate + NADP+ ⇌ 6-phospho-D-glucono-1,5-lactone + H+ + NADPH  (cytosol)
   Genes: 762948.3.peg.1495

3. 6-Phosphogluconolactonase, EC 3.1.1.31
   6-phospho-D-glucono-1,5-lactone + H2O → 6-Phospho-D-gluconate + H+  (cytosol)
   Genes: 762948.3.peg.1497

4. Phosphogluconate Dehydrogenase, EC 1.1.1.351, 1.1.1.44
   6-Phospho-D-gluconate + NADP+ → CO2 + NADPH + D-ribulose 5-phosphate(2-)  (cytosol)
   Genes: 762948.3.peg.1228

5. Ribulose 5-Phosphate 3-Epimerase, EC 5.1.3.1
   D-ribulose 5-phosphate(2-) ⇌ D-xylulose 5-phosphate(2-)  (cytosol)
   Genes: g.3274.peg.1095 or g.3274.peg.105

6. Transketolase, EC 2.2.1.1
   alpha-D-Ribose 5-phosphate + D-xylulose 5-phosphate(2-) ⇌ Glyceraldehyde 3-phosphate + Sedoheptulose 7-phosphate  (cytosol)
   Genes: 762948.3.peg.1493

7. Transaldolase, EC 2.2.1.2
   Glyceraldehyde 3-phosphate + Sedoheptulose 7-phosphate ⇌ D-Erythrose 4-phosphate + D-Fructose 6-phosphate  (cytosol)
   Genes: 762948.3.peg.1494

8. Sedoheptulose 1,7-bisphosphate D-glyceraldehyde-3-phosphate-lyase, EC 4.1.2, 4.1.2.13
   Sedoheptulose 1,7-bisphosphate ⇌ Dihydroxyacetone phosphate + D-Erythrose 4-phosphate  (cytosol)
   Genes: g.3274.peg.1784

9. Transketolase, EC 2.2.1.1
   D-Erythrose 4-phosphate + D-xylulose 5-phosphate(2-) ⇌ D-Fructose 6-phosphate + Glyceraldehyde 3-phosphate  (cytosol)
   Genes: 762948.3.peg.1493

10. ATPSedoheptulose 7-phosphate 1-phosphotransferase, EC 2.7.1, 2.7.1.11
   ATP + Sedoheptulose 7-phosphate → ADP + H+ + Sedoheptulose 1,7-bisphosphate  (cytosol)
   Genes: g.3274.peg.1193

11. Ribose-5-Phosphate Isomerase, EC 5.3.1.6
   alpha-D-Ribose 5-phosphate ⇌ D-ribulose 5-phosphate(2-)  (cytosol)
   Genes: 762948.3.peg.1286

12. phosphogluconate dehydrogenase, NAD-dependent
   6-Phospho-D-gluconate + NAD+ → CO2 + NADH + D-ribulose 5-phosphate(2-)  (cytosol)
   Genes: g.3274.peg.1574

13. Phosphopentomutase, EC 5.4.2, 5.4.2.2, 5.4.2.7
   alpha-D-Ribose 1-phosphate ⇌ alpha-D-Ribose 5-phosphate  (cytosol)
   Genes: g.3274.peg.1060

14. Phosphoribosylpyrophosphate Synthetase, EC 2.7.6.1
   ATP + alpha-D-Ribose 5-phosphate ⇌ AMP + H+ + 5-Phospho-alpha-D-ribose 1-diphosphate  (cytosol)
   Genes: g.3274.peg.109

Genes: g.3274.peg.1784, 762948.3.peg.1495, 762948.3.peg.1228, g.3274.peg.1574, g.3274.peg.1193, 762948.3.peg.1497, g.3274.peg.1060, g.3274.peg.109, g.3274.peg.1095, g.3274.peg.105, 762948.3.peg.1286, 762948.3.peg.1494, 762948.3.peg.1493

Subsystem: Pentose phosphate pathway